Citrate cycle (TCA cycle) in Prochlorococcus marinus subsp. pastoris str. CCMP1986
Subsystem of Model Exported from COBRA Toolbox (segrelab/Prochlorococcus_Model), a genome-scale metabolic model of Prochlorococcus marinus subsp. pastoris str. CCMP1986. It holds 9 reactions and 10 genes.

1. pyruvate:NAD+ 2-oxidoreductase (R00209)
   NAD+ + CoA + Pyruvate => NADH + CO2 + H+ + Acetyl_CoA  (cytoplasm)
   Genes: COBRAProtein420 [PMM1229] and COBRAProtein433 [PMM1288] and COBRAProtein338 [PMM0930] and COBRAProtein157 [PMM0405]

2. acetyl-CoA:oxaloacetate C-acetyltransferase (R00351)
   H2O + Oxaloacetate + Acetyl_CoA => CoA + Citrate  (cytoplasm)
   Genes: COBRAProtein58 [PMM0161]

3. citrate hydro-lyase (cis-aconitate-forming) (R01325)
   Citrate <=> H2O + cis-Aconitate  (cytoplasm)
   Genes: COBRAProtein561 [PMM1700]

4. isocitrate hydro-lyase (R01900)
   H2O + cis-Aconitate <=> Isocitrate  (cytoplasm)
   Genes: COBRAProtein561 [PMM1700]

5. Isocitrate:NADP+ oxidoreductase (R01899)
   NADP+ + Isocitrate => NADPH + H+ + Oxalosuccinate  (cytoplasm)
   Genes: COBRAProtein518 [PMM1596]

6. oxalosuccinate carboxy-lyase (2-oxoglutarate-forming) (R00268)
   Oxalosuccinate => CO2 + 2-Oxoglutarate  (cytoplasm)
   Genes: COBRAProtein518 [PMM1596]

7. (S)-malate hydro-lyase (R01082)
   H2O + Fumarate <=> (S)-Malate  (cytoplasm)
   Genes: COBRAProtein483 [PMM1466]

8. malate dehydrogenase (R00342)
   NAD+ + (S)-Malate <=> NADH + Oxaloacetate + H+  (cytoplasm)
   Genes: COBRAProtein362 [PMM1023]

9. (S)-malate:quinone oxidoreductase (R00361)
   (S)-Malate + Plastoquinone <=> Oxaloacetate + Plastoquinol  (cytoplasm)
   Genes: COBRAProtein163 [PMM0419]